Folate Metabolism in Pediococcus acidilactici ZPA017
Subsystem of EMBL GEMs Pediococcus acidilactici ZPA017, a genome-scale metabolic model of Pediococcus acidilactici ZPA017. It holds 9 reactions and 6 genes.
The model file names no subsystems; reactions are grouped by the subsystem or pathway that their identifiers have in BiGG, VMH, KEGG or MetaCyc, so a group may be only a fragment of its pathway.

1. Glycolaldehyde dehydrogenase (GCALDD), EC 1.2.1.21
   Glycolaldehyde + H2O + NAD+ -> Glycolate + 2 H+ + NADH  (cytosol)

2. 2-amino-4-hydroxy-6-hydroxymethyldihydropteridine diphosphokinase (HPPK)
   ATP + 2 Amino 4 hydroxy 6 hydroxymethyl 7 8 dihydropteridine -> AMP + H+ + 2 Amino 4 hydroxy 6 hydroxymethyl 7 8 dihydropteridine diphosphate  (cytosol)
   Genes: WP_070366142.1

3. Dihydropteroate synthase (FOLD3), EC 2.5.1.15
   4-Aminobenzoate + 2 Amino 4 hydroxy 6 hydroxymethyl 7 8 dihydropteridine diphosphate -> Dihydropteroate + Diphosphate  (cytosol)
   Genes: WP_070366140.1

4. Methylenetetrahydrofolate dehydrogenase (NADP) (MTHFD), EC 1.5.1.5
   5,10-Methylenetetrahydrofolate + NADP+ <-> 5,10-Methenyltetrahydrofolate + NADPH  (cytosol)
   Genes: WP_065124835.1

5. Methenyltetrahydrofolate cyclohydrolase (MTHFC), EC 3.5.4.9
   H2O + 5,10-Methenyltetrahydrofolate <-> 10-Formyltetrahydrofolate + H+  (cytosol)
   Genes: WP_065124835.1 or WP_070366127.1

6. Tetrahydrofolate aminomethyltransferase (THFAT), EC 2.1.2.10
   H2O + 5,10-Methenyltetrahydrofolate -> 5-Formyltetrahydrofolate + H+  (cytosol)
   Genes: WP_024863019.1

7. 5 formethyltetrahydrofolate cyclo ligase (FTHFCL), EC 6.3.3.2
   5-Formyltetrahydrofolate + ATP -> ADP + 5,10-Methenyltetrahydrofolate + Phosphate  (cytosol)
   Genes: WP_005916559.1

8. 5-Formyltetrahydrofolate (GLUFT), EC 2.1.2.5
   5-Formyltetrahydrofolate + L-Glutamate + H+ -> 5,6,7,8-Tetrahydrofolate + N-Formyl-L-glutamate  (cytosol)

9. Formate-tetrahydrofolate ligase (FTHFLi), EC 6.3.4.3
   ATP + Formate + 5,6,7,8-Tetrahydrofolate -> 10-Formyltetrahydrofolate + ADP + Phosphate  (cytosol)
   Genes: WP_070366127.1